Cell wall in Bacillus subtilis subsp. subtilis str. 168
Subsystem of NeL1_transposed_filled_constrained (YahyaFarooqi/AntiGEM), a genome-scale metabolic model of Bacillus subtilis subsp. subtilis str. 168. It holds 9 reactions and 13 genes.
The model file names no subsystems; reactions are grouped by the subsystem or pathway that their identifiers have in BiGG, VMH, KEGG or MetaCyc, so a group may be only a fragment of its pathway.

reaction | equation | compartment | EC | gene rule | PMID
LIPO1S24_BS: Lipoteichoic acid synthesis  n24   linked  glucose substituted | 2400 CDPglycerol + Diglucosyl 1 2 diacylglycerol + 2400 UDPglucose => 2400 CMP + 4800 H+ + Lipoteichoic acid n24 linked glucose substituted + 2400 UDP | cytosol | - | - | -
LIPO2S24_BS: Lipoteichoic acid synthesis  n24   linked  N acetylglucosamine substituted | 2400 CDPglycerol + Diglucosyl 1 2 diacylglycerol + 2400 UDP-N-acetyl-D-glucosamine => 2400 CMP + 4800 H+ + Lipoteichoic acid n24 linked N acetyl D glucosamine + 2400 UDP | cytosol | - | - | -
LIPO4S24_BS: Lipoteichoic acid synthesis  n24   linked  unsubstituted | 2400 CDPglycerol + Diglucosyl 1 2 diacylglycerol => 2400 CMP + 2400 H+ + Lipoteichoic acid n24 linked unsubstituted | cytosol | - | - | -
LIPO3S24_BS: Lipoteichoic acid synthesis  n24   unliked  D alanine substituted | 2400 D-Alanine + 2400 ATP + 2400 CDPglycerol + Diglucosyl 1 2 diacylglycerol + 2400 H2O => 2400 AMP + 2400 CMP + 4800 H+ + Lipoteichoic acid n24 linked D alanine substituted + 2400 Diphosphate | cytosol | - | dltA and dltB and dltC and dltD | -
PPTGS_BS: Peptidoglycan subunit synthesis | Undecaprenyl-diphospho-N-acetylmuramoyl-(N-acetylglucosamine)-L-ala-D-glu-meso-2,6-diaminopimeloyl-D-ala-D-ala => H+ + Peptidoglycan subunit of Bacillus subtilis + Undecaprenyl diphosphate | cytosol | - | - | -
TECA1S45: Glycerol teichoic acid  n45   unlinked  unsubstituted | 45 CDPglycerol + UDP-N-acetyl-D-glucosamine + UDP-N-acetyl-D-mannosamine => 45 CMP + Glycerol teichoic acid n45 unlinked unsubstituted + 46 H+ + UDP + UMP | cytosol | - | tagA and tagB and tagF and tagG and tagH and tagO | -
TECA4S_BS: Minor teichoic acid synthesis  n30 | 30 H2O + 30 UDP N acetyl D galactosamine + 30 UDPglucose => 60 H+ + Minor teichoic acid acetylgalactosamine glucose phosphate n30 + 30 UDP + 30 UMP | cytosol | - | ggaA and ggaB | -
TECA2S45: Glycerol teichoic acid  n45   unlinked  D ala substituted | 45 D-Alanine + 45 ATP + 45 CDPglycerol + 45 H2O + UDP-N-acetyl-D-glucosamine + UDP-N-acetyl-D-mannosamine => 45 AMP + 45 CMP + Glycerol teichoic acid n45 unlinked D ala substituted + 91 H+ + 45 Diphosphate + UDP + UMP | cytosol | - | dltA and dltB and dltC and dltD and tagA and tagB and tagF and tagG and tagH and tagO | -
TECA3S45: Glycerol teichoic acid  n45   unlinked  glucose substituted | 45 CDPglycerol + H2O + UDP-N-acetyl-D-glucosamine + UDP-N-acetyl-D-mannosamine + 45 UDPglucose => 45 CMP + Glycerol teichoic acid n45 unlinked glucose substituted + 91 H+ + 46 UDP + UMP | cytosol | - | tagA and tagB and tagE and tagF and tagG and tagH and tagO | -

Genes: dltA, dltB, dltC, dltD, tagA, tagB, tagF, tagG, tagH, tagO, ggaA, ggaB, tagE